Cardiolipin Biosynthesis CL(10:0/14:0/i-14:0/a-17:0) (SMP0177670)

Organism: Homo sapiens
Category: Metabolite Pathway / Metabolic

Description:
Cardiolipin (CL) is an important component of the inner mitochondrial membrane where it constitutes about 20% of the total lipid composition. It is essential for the optimal function of numerous enzymes that are involved in mitochondrial energy metabolism (Wikipedia). Cardiolipin biosynthesis occurs mainly in the mitochondria, but there also exists an alternative synthesis route for CDP-diacylglycerol that takes place in the endoplasmic reticulum. This second route may supplement this pathway. All membrane-localized enzymes are coloured dark green in the image. First, dihydroxyacetone phosphate (or glycerone phosphate) from glycolysis is used by the cytosolic enzyme glycerol-3-phosphate dehydrogenase [NAD(+)] to synthesize sn-glycerol 3-phosphate. Second, the mitochondrial outer membrane enzyme glycerol-3-phosphate acyltransferase esterifies an acyl-group to the sn-1 position of sn-glycerol 3-phosphate to form 1-acyl-sn-glycerol 3-phosphate (lysophosphatidic acid or LPA). Third, the enzyme 1-acyl-sn-glycerol-3-phosphate acyltransferase converts LPA into phosphatidic acid (PA or 1,2-diacyl-sn-glycerol 3-phosphate) by esterifying an acyl-group to the sn-2 position of the glycerol backbone. PA is then transferred to the inner mitochondrial membrane to continue cardiolipin synthesis. Fourth, magnesium-dependent phosphatidate cytidylyltransferase catalyzes the conversion of PA into CDP-diacylglycerol. Fifth, CDP-diacylglycerol--glycerol-3-phosphate 3-phosphatidyltransferase synthesizes phosphatidylglycerophosphate (PGP). Sixth, phosphatidylglycerophosphatase and protein-tyrosine phosphatase dephosphorylates PGP to form phosphatidylglycerol (PG). Last, cardiolipin synthase catalyzes the synthesis of cardiolipin by transferring a phosphatidyl group from a second CDP-diacylglycerol to PG. It requires a divalent metal cation cofactor.

Proteins:
Glycerol-3-phosphate dehydrogenase [NAD(+)], cytoplasmic (GPD1, P21695); 1-Acyl-sn-glycerol-3-phosphate acyltransferase epsilon (AGPAT5, Q9NUQ2); Phosphatidate cytidylyltransferase 2 (CDS2, O95674); CDP-diacylglycerol--glycerol-3-phosphate 3-phosphatidyltransferase, mitochondrial (PGS1, Q32NB8); Phosphatidylglycerophosphatase and protein-tyrosine phosphatase 1 (PTPMT1, Q8WUK0); Cardiolipin synthase (CRLS1, Q9UJA2); Glycerol-3-phosphate acyltransferase

Genes in the diagram:
GPAM

Metabolites:
CDP-DG(10:0/14:0); CDP-DG(i-14:0/a-17:0); Coenzyme A; Cytidine monophosphate; Cytidine triphosphate; Decanoyl-CoA; Dihydroxyacetone phosphate; Glycerol 3-phosphate; Hydrogen Ion; LysoPA(10:0/0:0); NAD; NADH; PA(10:0/14:0); PG(16:0/16:0); PGP(10:0/14:0); Phosphate; Pyrophosphate; Tetradecanoyl-CoA ; Water

Reactions among these elements:
1. Dihydroxyacetone phosphate + NADH => Glycerol 3-phosphate + NAD; catalyst: Glycerol-3-phosphate dehydrogenase [NAD(+)], cytoplasmic (GPD1)
2. Decanoyl-CoA + Glycerol 3-phosphate => Coenzyme A + LysoPA(10:0/0:0); catalyst: Glycerol-3-phosphate acyltransferase (GPAM), glycerol-3-phosphate acyltransferase
3. LysoPA(10:0/0:0) + Tetradecanoyl-CoA  => Coenzyme A + PA(10:0/14:0); catalyst: 1-Acyl-sn-glycerol-3-phosphate acyltransferase epsilon

References:
PMID 16678169, PMID 21173190, PMID 22409430, PMID 18238778, PMID 16460752, PMID 24549054, PMID 7772607, PMID 14702039, PMID 17974005